AGORA2 Enterococcus faecalis R712: Glycolysis/gluconeogenesis
Organism: Enterococcus faecalis R712
35 reactions and 67 genes.

1. 6-phospho-beta-glucosidase (6PHBG), EC 3.2.1.86
   H2O + Salicin 6-phosphate → 2-(Hydroxymethyl)phenol + D-Glucose 6-phosphate  (cytosol)
   Genes: WP_002358345.1 or WP_002368492.1 or HMPREF9377_RS08815 or HMPREF9377_RS09610 or HMPREF9377_RS18400 or HMPREF9377_RS09605 or WP_002357694.1 or WP_002369370.1 or WP_002355183.1 or HMPREF9377_RS13260 or HMPREF9377_RS13780 or WP_002367837.1 or WP_002368889.1 or HMPREF9377_RS04935 or WP_002368252.1 or HMPREF9377_RS07645

2. alpha-D-Glucose 6-phosphate ketol-isomerase (G6PI), EC 5.3.1.9
   D-Glucose 6-phosphate ⇌ beta-D-glucose 6-phosphate  (cytosol)
   Genes: WP_002369451.1 or HMPREF9377_RS04910

3. beta-D-Glucose 6-phosphate ketol-isomerase (G6PI3), EC 5.3.1.9
   beta-D-glucose 6-phosphate ⇌ D-Fructose 6-phosphate  (cytosol)
   Genes: WP_002369451.1 or HMPREF9377_RS04910

4. Phosphofructokinase (PFK), EC 2.7.1.11
   ATP + D-Fructose 6-phosphate → ADP + D-Fructose 1,6-bisphosphate + H+  (cytosol)
   Genes: 699186.3.413_22.peg

5. Fructose-Bisphosphate Aldolase (FBA), EC 4.1.2.13
   D-Fructose 1,6-bisphosphate ⇌ Dihydroxyacetone phosphate + Glyceraldehyde 3-phosphate  (cytosol)
   Genes: 699186.3.1010_5.peg

6. Triose-Phosphate Isomerase (TPI), EC 5.3.1.1
   Dihydroxyacetone phosphate ⇌ Glyceraldehyde 3-phosphate  (cytosol)
   Genes: 699186.3.2229_45.peg

7. Glyceraldehyde-3-Phosphate Dehydrogenase (GAPD), EC 1.2.1.12, 1.2.1.59
   Glyceraldehyde 3-phosphate + NAD+ + phosphate ⇌ 3-Phospho-D-glyceroyl phosphate + H+ + NADH  (cytosol)

8. Diphosphoglyceromutase (DPGM), EC 5.4.2.4
   3-Phospho-D-glyceroyl phosphate ⇌ 2,3-bisphosphonato-D-glycerate(5-) + H+  (cytosol)
   Genes: HMPREF9377_RS10675

9. Phosphoglycerate Kinase (PGK), EC 2.7.2.3
   3-Phospho-D-glycerate + ATP ⇌ 3-Phospho-D-glyceroyl phosphate + ADP  (cytosol)
   Genes: 699186.3.2230_30.peg

10. Fructose-Bisphosphatase (FBP), EC 3.1.3.11
   D-Fructose 1,6-bisphosphate + H2O → D-Fructose 6-phosphate + phosphate  (cytosol)
   Genes: 699186.3.152_9.peg

11. Glucose-6-Phosphate Isomerase (PGI), EC 5.3.1.9
   D-Glucose 6-phosphate ⇌ D-Fructose 6-phosphate  (cytosol)
   Genes: 699186.3.214_27.peg

12. phosphoglucomutase (PGMT2), EC 5.4.2.2
   beta D-Glucose 1-phosphate ⇌ beta-D-glucose 6-phosphate  (cytosol)
   Genes: (WP_002368467.1 or HMPREF9377_RS15115 or WP_002355844.1 or HMPREF9377_RS11945) or (HMPREF9377_RS11945 or WP_002355844.1 or HMPREF9377_RS15115 or WP_002368467.1)

13. Phosphoglucomutase (PGMT), EC 5.4.2.2, 5.4.2.5, 5.4.2.8
   D-Glucose 1-phosphate ⇌ D-Glucose 6-phosphate  (cytosol)
   Genes: (WP_002356727.1 or WP_002367996.1) or (WP_002355844.1 or HMPREF9377_RS11945 or HMPREF9377_RS15115 or WP_002368467.1)

14. Salicin 6 phosphate glucohydrolase (6PHBG2), EC 3.2.1.86
   H2O + Salicin 6-phosphate → 2-(Hydroxymethyl)phenol + beta-D-glucose 6-phosphate  (cytosol)
   Genes: (HMPREF9377_RS07645 or WP_002368889.1 or HMPREF9377_RS04935 or WP_002368252.1 or HMPREF9377_RS13260 or HMPREF9377_RS13780 or WP_002367837.1 or WP_002357694.1 or HMPREF9377_RS09605 or WP_002355183.1 or WP_002369370.1 or HMPREF9377_RS18400 or HMPREF9377_RS09610 or WP_002368492.1 or HMPREF9377_RS08815 or WP_002358345.1) or (WP_002367837.1 or HMPREF9377_RS13260 or HMPREF9377_RS13780 or WP_002368252.1 or WP_002368889.1 or HMPREF9377_RS04935 or HMPREF9377_RS07645 or WP_002358345.1 or HMPREF9377_RS08815 or WP_002368492.1 or HMPREF9377_RS09610 or HMPREF9377_RS18400 or WP_002369370.1 or WP_002355183.1 or WP_002357694.1 or HMPREF9377_RS09605)

15. Arbutin 6-phosphate glucohydrolase (AB6PGH), EC 3.2.1.86
   Arbutin 6-phosphate + H2O → D-Glucose 6-phosphate + Hydroquinone  (cytosol)
   Genes: WP_002368492.1 or HMPREF9377_RS08815 or WP_002358345.1 or HMPREF9377_RS09605 or WP_002357694.1 or WP_002369370.1 or WP_002355183.1 or HMPREF9377_RS18400 or HMPREF9377_RS09610 or HMPREF9377_RS13780 or HMPREF9377_RS13260 or WP_002367837.1 or HMPREF9377_RS07645 or HMPREF9377_RS04935 or WP_002368889.1 or WP_002368252.1

16. Arbutin 6-phosphate glucohydrolase (AB6PGH2), EC 3.2.1.86
   Arbutin 6-phosphate + H2O → beta-D-glucose 6-phosphate + Hydroquinone  (cytosol)
   Genes: (WP_002368252.1 or WP_002368889.1 or HMPREF9377_RS04935 or HMPREF9377_RS07645 or WP_002367837.1 or HMPREF9377_RS13260 or HMPREF9377_RS13780 or HMPREF9377_RS09610 or HMPREF9377_RS18400 or WP_002355183.1 or WP_002369370.1 or HMPREF9377_RS09605 or WP_002357694.1 or WP_002358345.1 or HMPREF9377_RS08815 or WP_002368492.1) or (HMPREF9377_RS13260 or HMPREF9377_RS13780 or WP_002367837.1 or HMPREF9377_RS07645 or HMPREF9377_RS04935 or WP_002368889.1 or WP_002368252.1 or WP_002368492.1 or HMPREF9377_RS08815 or WP_002358345.1 or WP_002357694.1 or HMPREF9377_RS09605 or WP_002369370.1 or WP_002355183.1 or HMPREF9377_RS09610 or HMPREF9377_RS18400)

17. alpha-D-Hexose 1-phosphate 1,6-phosphomutase (AHPPM)
   alpha-D-Hexose 1-phosphate ⇌ alpha-D-Hexose 6-phosphate  (cytosol)
   Genes: WP_002368467.1 or HMPREF9377_RS15115 or WP_002355844.1 or HMPREF9377_RS11945

18. alcohol dehydrogenase (ethanol) (ALCD2x), EC 1.1.1.1, 1.1.1.71
   Ethanol + NAD+ ⇌ Acetaldehyde + H+ + NADH  (cytosol)
   Genes: (HMPREF9377_RS11670 or HMPREF9377_RS07505 or HMPREF9377_RS09795 or WP_002360997.1 or WP_002369360.1) or (WP_002369360.1 or WP_002360997.1 or HMPREF9377_RS09795 or HMPREF9377_RS11670 or HMPREF9377_RS07505)

19. Aldehyde Dehydrogenase (Acetaldehyde, NAD) (ALDD2x), EC 1.2.1.3, 1.2.1.5
   Acetaldehyde + H2O + NAD+ → Acetate + 2 H+ + NADH  (cytosol)
   Genes: WP_002361555.1 or WP_002357511.1

20. Acetyl Coenzyme A Synthetase (ACS), EC 6.2.1.1
   Acetate + ATP + CoA → Acetyl-CoA + AMP + Diphosphate  (cytosol)

21. pyruvate dehydrogenase (dihydrolipoamide) reversible (PDHbr), EC 2.3.1.12
   S-Acetyldihydrolipoamide + CoA ⇌ Acetyl-CoA + dihydrolipoamide  (cytosol)
   Genes: HMPREF9377_RS08295

22. pyruvate dehydrogenase (dihydrolipoamide dehydrogenase) (PDHc), EC 1.8.1.4
   dihydrolipoamide + NAD+ → H+ + lipoamide + NADH  (cytosol)
   Genes: HMPREF9377_RS07385 or HMPREF9377_RS08290

23. 6-phospho-beta-glucosidase (BGLA1), EC 3.2.1.86
   6-Phospho-beta-D-glucosyl-(1,4)-D-glucose + H2O → D-Glucose 6-phosphate + D-glucose  (cytosol)
   Genes: (HMPREF9377_RS07645 or WP_002368252.1 or WP_002368889.1 or HMPREF9377_RS04935 or WP_002367837.1 or HMPREF9377_RS13780 or HMPREF9377_RS13260 or WP_002355183.1 or WP_002369370.1 or WP_002357694.1 or HMPREF9377_RS09605 or HMPREF9377_RS18400 or HMPREF9377_RS09610 or HMPREF9377_RS08815 or WP_002368492.1 or WP_002358345.1) or (WP_002358345.1 or HMPREF9377_RS08815 or WP_002368492.1 or HMPREF9377_RS18400 or HMPREF9377_RS09610 or WP_002355183.1 or WP_002369370.1 or HMPREF9377_RS09605 or WP_002357694.1 or WP_002367837.1 or HMPREF9377_RS13260 or HMPREF9377_RS13780 or WP_002368252.1 or WP_002368889.1 or HMPREF9377_RS04935 or HMPREF9377_RS07645)

24. aldose 1-epimerase (glucose), reversible (GALM1r), EC 5.1.3.3
   beta D-glucose ⇌ D-glucose  (cytosol)
   Genes: WP_002390651.1 or HMPREF9377_RS11940 or HMPREF9377_RS06025

25. Hexokinase (D-Glucose:ATP) (HEX1), EC 2.7.1.1, 2.7.1.2
   ATP + D-glucose → ADP + D-Glucose 6-phosphate + H+  (cytosol)
   Genes: HMPREF9377_RS05275 or WP_002368784.1

26. Enolase (ENO), EC 4.2.1.11
   D-Glycerate 2-phosphate ⇌ H2O + Phosphoenolpyruvate  (cytosol)
   Genes: 699186.3.2228_3.peg

27. Pyruvate Kinase (PYK), EC 2.7.1.40
   ADP + H+ + Phosphoenolpyruvate → ATP + Pyruvate  (cytosol)
   Genes: 699186.3.414_36.peg

28. L-Lactate Dehydrogenase (LDH_L), EC 1.1.1.27
   L-lactate + NAD+ ⇌ H+ + NADH + Pyruvate  (cytosol)
   Genes: (WP_002358635.1 or WP_002356251.1 or HMPREF9377_RS17060 or HMPREF9377_RS06515) or (WP_002358635.1 or HMPREF9377_RS06515 or WP_002356251.1 or HMPREF9377_RS17060)

29. Pyruvate,phosphate dikinase. (PPDK), EC 2.7.9.1
   ATP + phosphate + Pyruvate → AMP + H+ + Phosphoenolpyruvate + Diphosphate  (cytosol)
   Genes: HMPREF9377_RS05865 or WP_002361422.1

30. fructose-1-phosphate kinase (FRUK), EC 2.7.1.56
   ATP + D-Fructose 1-phosphate → ADP + D-Fructose 1,6-bisphosphate + H+  (cytosol)
   Genes: ((HMPREF9377_RS17340 or HMPREF9377_RS09885 or WP_002369259.1) and (HMPREF9377_RS17340 or WP_002363177.1 or WP_002355534.1 or HMPREF9377_RS17460)) or (WP_002386588.1 or HMPREF9377_RS06020)

31. ATPD-glucose 6-phosphotransferase (HEXb), EC 2.7.1.1
   ATP + beta D-glucose → ADP + beta-D-glucose 6-phosphate + H+  (cytosol)
   Genes: WP_002368784.1 or HMPREF9377_RS05275

32. 3-Phospho-D-erythronate hydro-lyase (PEHL)
   3-Phospho-D-erythronate ⇌ H2O + Phosphoenol-4-deoxy-3-tetrulosonate  (cytosol)
   Genes: HMPREF9377_RS16495 or WP_002367896.1

33. Phosphofructokinase (PFK_2), EC 2.7.1.11
   ATP + D-Tagatose 6-phosphate → ADP + H+ + D-Tagatose 1,6-biphosphate  (cytosol)
   Genes: ((WP_002363177.1 or WP_002355534.1 or HMPREF9377_RS17340 or HMPREF9377_RS17460) and (HMPREF9377_RS17340 or HMPREF9377_RS09885 or WP_002369259.1)) or HMPREF9377_RS05970 or HMPREF9377_RS17570 or (HMPREF9377_RS06020 or WP_002386588.1)

34. Phosphoglycerate Mutase (PGM), EC 5.4.2.1, 5.4.2.11, 5.4.2.12
   D-Glycerate 2-phosphate ⇌ 3-Phospho-D-glycerate  (cytosol)
   Genes: 699186.3.1641_33.peg

35. D-Glyceraldehyde:NAD+ Oxidoreductase Ec:1.2.1.3 (r0392)
   D-Glyceraldehyde + H2O + NAD+ ⇌ D-glycerate + 2 H+ + NADH  (cytosol)
   Genes: WP_002357511.1 or WP_002361555.1

Genes: WP_002358345.1, WP_002368492.1, HMPREF9377_RS08815, HMPREF9377_RS09610, HMPREF9377_RS18400, HMPREF9377_RS09605, WP_002357694.1, WP_002369370.1, WP_002355183.1, HMPREF9377_RS13260, HMPREF9377_RS13780, WP_002367837.1, WP_002368889.1, HMPREF9377_RS04935, WP_002368252.1, HMPREF9377_RS07645, WP_002368467.1, HMPREF9377_RS15115, WP_002355844.1, HMPREF9377_RS11945, HMPREF9377_RS11670, HMPREF9377_RS07505, HMPREF9377_RS09795, WP_002360997.1, WP_002369360.1, WP_002361555.1, WP_002357511.1, HMPREF9377_RS10675, 699186.3.2228_3.peg, 699186.3.1010_5.peg, 699186.3.152_9.peg, HMPREF9377_RS17340, HMPREF9377_RS09885, WP_002369259.1, WP_002363177.1, WP_002355534.1, HMPREF9377_RS17460, WP_002386588.1, HMPREF9377_RS06020, WP_002369451.1, HMPREF9377_RS04910, WP_002390651.1, HMPREF9377_RS11940, HMPREF9377_RS06025, HMPREF9377_RS05275, WP_002368784.1, WP_002358635.1, WP_002356251.1, HMPREF9377_RS17060, HMPREF9377_RS06515, HMPREF9377_RS08295, HMPREF9377_RS07385, HMPREF9377_RS08290, HMPREF9377_RS16495, WP_002367896.1, 699186.3.413_22.peg, HMPREF9377_RS05970, HMPREF9377_RS17570, 699186.3.214_27.peg, 699186.3.2230_30.peg, 699186.3.1641_33.peg, WP_002356727.1, WP_002367996.1, HMPREF9377_RS05865, WP_002361422.1, 699186.3.414_36.peg, 699186.3.2229_45.peg